One subsystem of agita_genomic (mishakula-group/Dechloromonas_agitata_GSM), a genome-scale metabolic model of an organism or community that the file does not name: 4 reactions and 1 gene.

1. acetyl-CoA:L-serine O-acetyltransferase, EC 2.3.1.30
   Acetyl-CoA-c0 + L-Serine-c0 -> CoA-c0 + O-Acetyl-L-serine-c0  (cytosol)
   Genes: NZ_KI912532_1_2614595_2615272

2. Glutathione:protein-disulfide oxidoreductase, EC 1.8.4.2
   2 GSH-c0 + Insulin <-> Oxidized glutathione-c0 + Insulin dithiol  (cytosol)

3. glutathione:protein-disulfide oxidoreductase, EC 1.8.4.2
   Oxidized glutathione-c0 + Protein dithiol-c0 <-> 2 GSH-c0 + Protein disulfide-c0  (cytosol)

4. glutaredoxin reductase, EC 1.8.4.2
   2 GSH-c0 + glutaredoxin (oxidized)-c0 <-> Oxidized glutathione-c0 + glutaredoxin (reduced)-c0  (cytosol)

Subsystem: L-cysteine biosynthesis VII (from S-sulfo-L-cysteine)